A KEGG organism pathway
Organism: Elizabethkingia sp. M8 (Prokaryotes > Bacteria > Bacteroidota > Elizabethkingia)
Genes are placed on KEGG's reference pathway by orthology. The organism may not use every step.

Reaction sequence 1 (genes listed for only part of it)
1. Tetrahydrofolate <=> 5,10-Methylenetetrahydrofolate. 5,10-Methylenetetrahydrofolate + Glycine + H2O <=> Tetrahydrofolate + L-Serine (R00945, EC 2.1.2.1). Catalysed by glycine hydroxymethyltransferase: JCR23_14520.
2. 5,10-Methylenetetrahydrofolate <=> 5,10-Methenyltetrahydrofolate. 5,10-Methylenetetrahydrofolate + NADP+ <=> 5,10-Methenyltetrahydrofolate + NADPH (R01220, EC 1.5.1.5). Catalysed by methylenetetrahydrofolate dehydrogenase (NADP+) / methenyltetrahydrofolate cyclohydrolase: JCR23_11420.
3. 5,10-Methenyltetrahydrofolate <=> 10-Formyltetrahydrofolate. 5,10-Methenyltetrahydrofolate + H2O <=> 10-Formyltetrahydrofolate + H+ (R01655, EC 3.5.4.9). Catalysed by methylenetetrahydrofolate dehydrogenase (NADP+) / methenyltetrahydrofolate cyclohydrolase: JCR23_11420.
4. 10-Formyltetrahydrofolate <=> Tetrahydrofolate. Reaction R00943. No gene is listed for this step.

Further reactions
5-Methyltetrahydrofolate <=> Tetrahydrofolate. 5-Methyltetrahydrofolate + L-Homocysteine <=> Tetrahydrofolate + L-Methionine (R00946, EC 2.1.1.13). Catalysed by 5-methyltetrahydrofolate--homocysteine methyltransferase: JCR23_12750, metH (JCR23_12760).
Tetrahydrofolate <=> 5,10-Methylenetetrahydrofolate. [Protein]-S8-aminomethyldihydrolipoyllysine + Tetrahydrofolate <=> Dihydrolipoylprotein + 5,10-Methylenetetrahydrofolate + Ammonia (R04125, EC 2.1.2.10). Catalysed by glycine cleavage system T protein (aminomethyltransferase): gcvT (JCR23_18305).
5,10-Methylenetetrahydrofolate <=> Dihydrofolate. dUMP + 5,10-Methylenetetrahydrofolate <=> Dihydrofolate + dTMP (R02101, EC 2.1.1.45). Catalysed by thymidylate synthase: JCR23_15410.
Dihydrofolate <=> Tetrahydrofolate. Tetrahydrofolate + NAD+ <=> Dihydrofolate + NADH + H+ (R00936, EC 1.5.1.3). Catalysed by dihydrofolate reductase: JCR23_14100.
Dihydrofolate <=> Tetrahydrofolate. Tetrahydrofolate + NADP+ <=> Dihydrofolate + NADPH + H+ (R00939, EC 1.5.1.3). Catalysed by dihydrofolate reductase: JCR23_14100.
5,10-Methylenetetrahydrofolate => 5-Methyltetrahydrofolate. 5-Methyltetrahydrofolate + NAD+ <=> 5,10-Methylenetetrahydrofolate + NADH + H+ (R07168, EC 1.5.1.54). Catalysed by methylenetetrahydrofolate reductase (NADH): metF (JCR23_12765).
5,10-Methenyltetrahydrofolate => Folinic acid. Folinic acid <=> 5,10-Methenyltetrahydrofolate + H2O (R02300, EC 2.1.2.10). Catalysed by glycine cleavage system T protein (aminomethyltransferase): gcvT.
Folinic acid => 5,10-Methenyltetrahydrofolate. ATP + Folinic acid + H+ <=> ADP + Orthophosphate + 5,10-Methenyltetrahydrofolate (R02301, EC 6.3.3.2). Catalysed by 5-formyltetrahydrofolate cyclo-ligase: JCR23_12225.
5,10-Methenyltetrahydrofolate => Tetrahydrofolate. 5'-Phosphoribosylglycinamide + 5,10-Methenyltetrahydrofolate + H2O <=> 5'-Phosphoribosyl-N-formylglycinamide + Tetrahydrofolate (R04326, EC 2.1.2.2). Catalysed by phosphoribosylglycinamide formyltransferase 1: purN (JCR23_17970).
10-Formyltetrahydrofolate => Tetrahydrofolate. L-Methionyl-tRNA + 10-Formyltetrahydrofolate <=> Tetrahydrofolate + N-Formylmethionyl-tRNA (R03940, EC 2.1.2.9). Catalysed by methionyl-tRNA formyltransferase: JCR23_07970.
10-Formyltetrahydrofolate <=> Tetrahydrofolate. 10-Formyltetrahydrofolate + 5'-Phosphoribosylglycinamide <=> Tetrahydrofolate + 5'-Phosphoribosyl-N-formylglycinamide (R04325, EC 2.1.2.2). Catalysed by phosphoribosylglycinamide formyltransferase 1: purN.
10-Formyltetrahydrofolate <=> Tetrahydrofolate. 10-Formyltetrahydrofolate + 1-(5'-Phosphoribosyl)-5-amino-4-imidazolecarboxamide <=> Tetrahydrofolate + 1-(5'-Phosphoribosyl)-5-formamido-4-imidazolecarboxamide (R04560, EC 2.1.2.3). Catalysed by phosphoribosylaminoimidazolecarboxamide formyltransferase / IMP cyclohydrolase: purH (JCR23_17985).
Folate => Tetrahydrofolate. Tetrahydrofolate + 2 NAD+ <=> Folate + 2 NADH + 2 H+ (R00937, EC 1.5.1.3). Catalysed by dihydrofolate reductase: JCR23_14100.
Folate => Tetrahydrofolate. Tetrahydrofolate + 2 NADP+ <=> Folate + 2 NADPH + 2 H+ (R00940, EC 1.5.1.3). Catalysed by dihydrofolate reductase: JCR23_14100.
Folate <=> Dihydrofolate. Dihydrofolate + NAD+ <=> Folate + NADH + H+ (R02235, EC 1.5.1.3). Catalysed by dihydrofolate reductase: JCR23_14100.
Folate <=> Dihydrofolate. Dihydrofolate + NADP+ <=> Folate + NADPH + H+ (R02236, EC 1.5.1.3). Catalysed by dihydrofolate reductase: JCR23_14100.

This pathway is One carbon pool by folate - Elizabethkingia sp. M8.
KEGG pathway eliz00670
Class: Metabolism > Metabolism of cofactors and vitamins

Modules complete in this genome
Tetrahydrofolate biosynthesis, GTP => THF (M00126)
Glycine cleavage system (M00621)
